Automatically generated from KEGG database (eljungqvist/eciGEL): Glycolysis / Gluconeogenesis, Glycine, serine and threonine metabolism, Methane metabolism
Organism: an organism or community that the file does not name
4 reactions and 2 genes.

1. D-phosphoglycerate 2,3-phosphomutase, EC 5.4.2.11, 5.4.2.12
   2-Phospho-D-glycerate + 0.0437641 prot_AKU26302.1 → 3-Phospho-D-glycerate  (cytosol)
   Genes: IB49_07355
   Note: Included by getKEGGModelForOrganism (using HMMs)

2. D-phosphoglycerate 2,3-phosphomutase (reversible), EC 5.4.2.11, 5.4.2.12
   3-Phospho-D-glycerate + 0.00947402 prot_AKU26302.1 → 2-Phospho-D-glycerate  (cytosol)
   Genes: IB49_07355
   Note: Included by getKEGGModelForOrganism (using HMMs)

3. D-phosphoglycerate 2,3-phosphomutase, EC 5.4.2.11, 5.4.2.12
   2-Phospho-D-glycerate + 1.01385 prot_AKU25606.1 → 3-Phospho-D-glycerate  (cytosol)
   Genes: IB49_03065
   Note: Included by getKEGGModelForOrganism (using HMMs)

4. D-phosphoglycerate 2,3-phosphomutase (reversible), EC 5.4.2.11, 5.4.2.12
   3-Phospho-D-glycerate + 0.00400619 prot_AKU25606.1 → 2-Phospho-D-glycerate  (cytosol)
   Genes: IB49_03065
   Note: Included by getKEGGModelForOrganism (using HMMs)

Genes: IB49_07355, IB49_03065